# Cell cycle - Caulobacter - Novosphingobium sp. P6W
KEGG pathway nov04112
Organism: Novosphingobium sp. P6W (Prokaryotes > Bacteria > Alphaproteobacteria > Novosphingobium)
Derived from the reference map by orthology, which does not show that the pathway is active here.
Only part of this genome's gene assignments is listed here.
Class: Cellular Processes > Cell growth and death

Cell cycle progression of Caulobacter crescentus is implemented by an elaborate transcriptional regulatory network. During the life cycle, Caulobacter divides asymmetrically producing two distinct cell types with specialized development programs. The sessile stalked cell immediately initiates a new round of division cycle, whereas the motile swarmer cell remains in the G1 phase for a defined interval before differentiating into the stalked cell and entering into the S phase. The division process is centered around three master regulator proteins, DnaA, GcrA, and CtrA. DnaA and GcrA together drive the synthesis of proteins needed to complete DNA replication. CtrA controls the transcription of a diverse group of genes, which are required for essential morphological, metabolic, and cell cycle events.

## Interactions and regulation (reference wiring, genes placed by orthology)
Key: -> activation, -| inhibition, => induced expression, =| repressed expression, --- binding, -+- dissociation, ..> indirect effect, -/- lost interaction, ... state change.
TQ38_011800 [cckA] -> TQ38_006290 [chpT] (phosphorylation)
TQ38_007095 [lon] -| TQ38_010310 [ccrM]

## Genes
TQ38_007095: endopeptidase La [K01338; EC 3.4.21.53]
clpP (TQ38_006245): ATP-dependent Clp endopeptidase proteolytic subunit ClpP [K01358; EC 3.4.21.92]
TQ38_005910: replicative DNA helicase [K02314; EC 5.6.2.3]
murG (TQ38_013855): undecaprenyldiphospho-muramoylpentapeptide beta-N-acetylglucosaminyltransferase [K02563; EC 2.4.1.227]
TQ38_022270: Flp family type IVb pilin [K02651]
TQ38_013860: cell division protein FtsW [K03588; EC 2.4.99.28]
ftsA (TQ38_013825): cell division protein FtsA [K03590]
rseP (TQ38_012120): regulator of sigma E protease [K11749; EC 3.4.24.-]
TQ38_010310: site-specific DNA-methyltransferase [K13581; EC 2.1.1.72]
TQ38_011800: response regulator [K13587; EC 2.7.13.3]
TQ38_006290: histidine phosphotransferase [K13588]
